# Microbial metabolism in diverse environments - Deinococcus geothermalis (part 2 of 2)
KEGG pathway dge01120
Organism: Deinococcus geothermalis (Prokaryotes > Bacteria > Deinococcota > Deinococcus)
The steps and any description are KEGG's general ones. This genome's genes are matched to them by orthology.

## Further reactions
  5,10-Methenyltetrahydrofolate <=> 5,10-Methylenetetrahydrofolate. 5,10-Methylenetetrahydrofolate + NADP+ <=> 5,10-Methenyltetrahydrofolate + NADPH (R01220, EC 1.5.1.5). Catalysed by methylenetetrahydrofolate dehydrogenase (NADP+) / methenyltetrahydrofolate cyclohydrolase: Dgeo_0514, Dgeo_0699.
  (2R)-O-Phospho-3-sulfolactate <=> (2R)-3-Sulfolactate. (2R)-O-Phospho-3-sulfolactate + H2O <=> (2R)-3-Sulfolactate + Orthophosphate (R05789, EC 3.1.3.71). Catalysed by 2-phosphosulfolactate phosphatase: Dgeo_1318.
  (2R)-3-Sulfolactate <=> 3-Sulfopyruvate. (2R)-3-Sulfolactate + NAD+ <=> 3-Sulfopyruvate + NADH + H+ (R07136, EC 1.1.1.37). Catalysed by malate dehydrogenase: Dgeo_2161.
  D-Galactonate <=> 2-Dehydro-3-deoxy-D-galactonate. D-Galactonate <=> 2-Dehydro-3-deoxy-D-galactonate + H2O (R03033, EC 4.2.1.6). Catalysed by galactonate dehydratase: Dgeo_2811.
  L-Aspartate <=> 4-Phospho-L-aspartate. ATP + L-Aspartate <=> ADP + 4-Phospho-L-aspartate (R00480, EC 2.7.2.4). Catalysed by aspartate kinase: Dgeo_1127.
  4-Phospho-L-aspartate <=> L-Aspartate 4-semialdehyde. L-Aspartate 4-semialdehyde + Orthophosphate + NADP+ <=> 4-Phospho-L-aspartate + NADPH + H+ (R02291, EC 1.2.1.11). Catalysed by aspartate-semialdehyde dehydrogenase: Dgeo_1782.
  D-Fructose 6-phosphate <=> D-Fructose 1,6-bisphosphate. ATP + D-Fructose 6-phosphate <=> ADP + D-Fructose 1,6-bisphosphate (R00756, EC 2.7.1.11). Catalysed by 6-phosphofructokinase 1: Dgeo_1637.
  Oxaloacetate <=> Phosphoenolpyruvate. ATP + Oxaloacetate <=> ADP + Phosphoenolpyruvate + CO2 (R00341, EC 4.1.1.49). Catalysed by phosphoenolpyruvate carboxykinase (ATP): Dgeo_1196.
  2-Oxo-2,3-dihydrofuran-5-acetate <=> 3-Oxoadipate. 2-Oxo-2,3-dihydrofuran-5-acetate + H2O <=> 3-Oxoadipate (R02991, EC 3.1.1.24). Catalysed by 3-oxoadipate enol-lactonase: Dgeo_2404; 3-oxoadipate enol-lactonase / 4-carboxymuconolactone decarboxylase: Dgeo_2388.
  3-(Methylthio)propanoyl-CoA <=> 3-(Methylthio)acryloyl-CoA. 3-(Methylthio)propanoyl-CoA + Acceptor <=> 3-(Methylthio)acryloyl-CoA + Reduced acceptor (R11130, EC 1.3.99.41). Catalysed by 3-(methylsulfanyl)propanoyl-CoA dehydrogenase: Dgeo_0105.
  (Z)-But-2-ene-1,2,3-tricarboxylate <=> (2S,3R)-3-Hydroxybutane-1,2,3-tricarboxylate. (2S,3R)-3-Hydroxybutane-1,2,3-tricarboxylate <=> (Z)-But-2-ene-1,2,3-tricarboxylate + H2O (R04425, EC 4.2.1.99). Catalysed by aconitate hydratase A / 2-methylisocitrate dehydratase: Dgeo_1682.
  Glycolate <=> Glyoxylate. Glycolate + Oxygen <=> Glyoxylate + Hydrogen peroxide (R00475, EC 1.1.3.15). Catalysed by glycolate dehydrogenase FAD-linked subunit: Dgeo_0624; glycolate dehydrogenase iron-sulfur subunit: Dgeo_0623.
  Glycolate <=> Glyoxylate. Glycolate + Acceptor <=> Glyoxylate + Reduced acceptor (R00476, EC 1.1.99.14). Catalysed by glycolate dehydrogenase FAD-linked subunit: Dgeo_0624; glycolate dehydrogenase iron-sulfur subunit: Dgeo_0623.
  (S)-Malate <=> Glyoxylate. (S)-Malate + CoA <=> Acetyl-CoA + H2O + Glyoxylate (R00472, EC 2.3.3.9). Catalysed by malate synthase: Dgeo_2611, Dgeo_2616.
  Pyruvate <=> Phosphoenolpyruvate. ATP + Pyruvate <=> ADP + Phosphoenolpyruvate (R00200, EC 2.7.1.40). Catalysed by pyruvate kinase: Dgeo_0005.
  Pyruvate <=> Acetyl-CoA. Pyruvate + CoA + NAD+ <=> Acetyl-CoA + CO2 + NADH + H+ (R00209, EC 1.2.1.104). Catalysed by pyruvate dehydrogenase E1 component subunit alpha: Dgeo_1561; pyruvate dehydrogenase E1 component subunit beta: Dgeo_1562; pyruvate dehydrogenase E1 component: Dgeo_1887; dihydrolipoyl dehydrogenase: Dgeo_0353, Dgeo_2323; pyruvate dehydrogenase E2 component (dihydrolipoyllysine-residue acetyltransferase): Dgeo_1886.
  Pyruvate + Succinate semialdehyde <=> 2,4-Dihydroxyhept-2-enedioate. Succinate semialdehyde + Pyruvate <=> 2,4-Dihydroxyhept-2-enedioate (R01647, EC 4.1.2.52). Catalysed by 4-hydroxy-2-oxoheptanedioate aldolase: Dgeo_2421.
  Succinate semialdehyde <=> Succinate. Succinate semialdehyde + NAD+ + H2O <=> Succinate + NADH + H+ (R00713, EC 1.2.1.16). Catalysed by succinate-semialdehyde dehydrogenase / glutarate-semialdehyde dehydrogenase: Dgeo_1120.
  Succinate semialdehyde <=> Succinate. Succinate semialdehyde + NADP+ + H2O <=> Succinate + NADPH + H+ (R00714, EC 1.2.1.16, 1.2.1.79). Catalysed by succinate-semialdehyde dehydrogenase / glutarate-semialdehyde dehydrogenase: Dgeo_1120.
  (S)-3-Hydroxybutanoyl-CoA <=> Acetoacetyl-CoA. (S)-3-Hydroxybutanoyl-CoA + NADP+ <=> Acetoacetyl-CoA + NADPH + H+ (R01976, EC 1.1.1.157). Catalysed by 3-hydroxybutyryl-CoA dehydrogenase: Dgeo_1444.
  Adipyl-CoA <=> 5-Carboxy-2-pentenoyl-CoA. Adipyl-CoA + FAD <=> 5-Carboxy-2-pentenoyl-CoA + FADH2 (R06943, EC 1.3.99.-). Catalysed by acyl-CoA dehydrogenase: Dgeo_0428.
  L-Glutamate <=> L-Glutamine. 2 L-Glutamate + NADP+ <=> L-Glutamine + 2-Oxoglutarate + NADPH + H+ (R00114, EC 1.4.1.13). Catalysed by glutamate synthase (NADPH) large chain: Dgeo_2626; glutamate synthase (NADPH) small chain: Dgeo_2627.
  L-Glutamate <=> 2-Oxoglutarate. L-Glutamate + NAD+ + H2O <=> 2-Oxoglutarate + Ammonia + NADH + H+ (R00243, EC 1.4.1.3). Catalysed by glutamate dehydrogenase (NAD(P)+): Dgeo_0494, Dgeo_0495.
  2-Oxoglutarate <=> Succinyl-CoA. 2-Oxoglutarate + CoA + NAD+ <=> Succinyl-CoA + CO2 + NADH + H+ (R08549, EC 1.2.1.105). Catalysed by 2-oxoglutarate dehydrogenase E1 component: Dgeo_0140; dihydrolipoyl dehydrogenase: Dgeo_0353, Dgeo_2323; 2-oxoglutarate dehydrogenase E2 component (dihydrolipoamide succinyltransferase): Dgeo_0139.
  4-Aminobutanoate <=> Succinate semialdehyde. 4-Aminobutanoate + 2-Oxoglutarate <=> Succinate semialdehyde + L-Glutamate (R01648, EC 2.6.1.19). Catalysed by 4-aminobutyrate aminotransferase: Dgeo_0989.
  L-Glutamate <=> L-Glutamyl-tRNA(Glu). tRNA(Glu) + L-Glutamate + ATP <=> L-Glutamyl-tRNA(Glu) + Diphosphate + AMP (R05578, EC 6.1.1.17). Catalysed by glutamyl-tRNA synthetase: Dgeo_1023, Dgeo_1539.
  L-Glutamyl-tRNA(Glu) <=> (S)-4-Amino-5-oxopentanoate. L-Glutamyl-tRNA(Glu) + NADPH + H+ <=> (S)-4-Amino-5-oxopentanoate + tRNA(Glu) + NADP+ (R04109, EC 1.2.1.70). Catalysed by glutamyl-tRNA reductase: Dgeo_2128.
  (S)-4-Amino-5-oxopentanoate <=> 5-Aminolevulinate. 5-Aminolevulinate <=> (S)-4-Amino-5-oxopentanoate (R02272, EC 5.4.3.8). Catalysed by glutamate-1-semialdehyde 2,1-aminomutase: Dgeo_1942.
  5-Aminolevulinate <=> Porphobilinogen. 2 5-Aminolevulinate <=> Porphobilinogen + 2 H2O (R00036, EC 4.2.1.24). Catalysed by porphobilinogen synthase: Dgeo_0882.
  Porphobilinogen <=> Hydroxymethylbilane. 4 Porphobilinogen + H2O <=> Hydroxymethylbilane + 4 Ammonia (R00084, EC 2.5.1.61). Catalysed by hydroxymethylbilane synthase: Dgeo_0093.
  Hydroxymethylbilane <=> Uroporphyrinogen III. Hydroxymethylbilane <=> Uroporphyrinogen III + H2O (R03165, EC 4.2.1.75). Catalysed by uroporphyrinogen-III synthase: Dgeo_2393; uroporphyrinogen III methyltransferase / synthase: Dgeo_2131.
  Uroporphyrinogen III <=> Precorrin 2. 2 S-Adenosyl-L-methionine + Uroporphyrinogen III <=> 2 S-Adenosyl-L-homocysteine + Precorrin 2 (R03194, EC 2.1.1.107). Catalysed by uroporphyrinogen III methyltransferase / synthase: Dgeo_2131.
  Isocitrate <=> Glyoxylate. Isocitrate <=> Succinate + Glyoxylate (R00479, EC 4.1.3.1). Catalysed by isocitrate/methylisocitrate lyase: Dgeo_1287.
  3-Phospho-D-glycerate <=> 3-Phosphonooxypyruvate. 3-Phospho-D-glycerate + NAD+ <=> 3-Phosphonooxypyruvate + NADH + H+ (R01513, EC 1.1.1.95). Catalysed by D-3-phosphoglycerate dehydrogenase / 2-oxoglutarate reductase: Dgeo_0710.
  Glycerone phosphate <=> Methylglyoxal. Glycerone phosphate <=> Methylglyoxal + Orthophosphate (R01016, EC 4.2.3.3). Catalysed by methylglyoxal synthase: Dgeo_0241.
  D-Ribose 5-phosphate <=> 5-Phospho-alpha-D-ribose 1-diphosphate. ATP + D-Ribose 5-phosphate <=> AMP + 5-Phospho-alpha-D-ribose 1-diphosphate (R01049, EC 2.7.6.1). Catalysed by ribose-phosphate pyrophosphokinase: Dgeo_0452.
  L-Serine <=> O-Acetyl-L-serine. L-Serine + Acetyl-CoA <=> O-Acetyl-L-serine + CoA (R00586, EC 2.3.1.30). Catalysed by serine O-acetyltransferase: Dgeo_0348.
  Hydrogen sulfide + O-Acetyl-L-serine <=> Acetate + L-Cysteine. O-Acetyl-L-serine + Hydrogen sulfide <=> L-Cysteine + Acetate (R00897, EC 2.5.1.47). Catalysed by cysteine synthase: Dgeo_1657.
  L-Serine <=> 5,10-Methylenetetrahydromethanopterin. L-Serine + 5,6,7,8-Tetrahydromethanopterin <=> 5,10-Methylenetetrahydromethanopterin + Glycine + H2O (R09099, EC 2.1.2.1). Catalysed by glycine hydroxymethyltransferase: Dgeo_0221.
  2-Phospho-D-glycerate <=> 3-Phospho-D-glycerate (R01518, EC 5.4.2.11, 5.4.2.12). Catalysed by 2,3-bisphosphoglycerate-dependent phosphoglycerate mutase: Dgeo_2228; 2,3-bisphosphoglycerate-independent phosphoglycerate mutase: Dgeo_2232.
  alpha-D-Glucose 6-phosphate <=> beta-D-Fructose 6-phosphate (R02740, EC 5.3.1.9). Catalysed by glucose-6-phosphate isomerase: Dgeo_1304.
  4-Hydroxybenzoate <=> Phenol. 4-Hydroxybenzoate <=> Phenol + CO2 (R01238, EC 4.1.1.61). Catalysed by flavin prenyltransferase: Dgeo_0182.
  3,4-Dihydroxybenzoate <=> 3-Carboxy-cis,cis-muconate. 3,4-Dihydroxybenzoate + Oxygen <=> 3-Carboxy-cis,cis-muconate (R01631, EC 1.13.11.3). Catalysed by protocatechuate 3,4-dioxygenase, alpha subunit: Dgeo_2386; protocatechuate 3,4-dioxygenase, beta subunit: Dgeo_2387.
  Formate <=> CO2. Formate + NAD+ <=> H+ + CO2 + NADH (R00519, EC 1.17.1.9). Catalysed by formate dehydrogenase major subunit: Dgeo_2746.
  4-Hydroxybenzoate <=> 3,4-Dihydroxybenzoate. 4-Hydroxybenzoate + Oxygen + NADPH + H+ <=> 3,4-Dihydroxybenzoate + NADP+ + H2O (R01298, EC 1.14.13.2). Catalysed by p-hydroxybenzoate 3-monooxygenase: Dgeo_2382.
  2,3-Dihydroxytoluene <=> 2-Hydroxy-6-keto-2,4-heptadienoate. 2,3-Dihydroxytoluene + Oxygen <=> 2-Hydroxy-6-keto-2,4-heptadienoate (R04089, EC 1.13.11.2). Catalysed by catechol 2,3-dioxygenase: Dgeo_0454.
  Formaldehyde <=> Formate. Formaldehyde + NAD+ + H2O <=> Formate + NADH + H+ (R00604, EC 1.2.1.46). Catalysed by glutathione-independent formaldehyde dehydrogenase: Dgeo_2296.
  D-Gluconic acid <=> 6-Phospho-D-gluconate. ATP + D-Gluconic acid <=> ADP + 6-Phospho-D-gluconate (R01737, EC 2.7.1.12). Catalysed by gluconokinase: Dgeo_2817.
  2-Oxohept-3-enedioate <=> 2,4-Dihydroxyhept-2-enedioate. 2-Oxohept-3-enedioate + H2O <=> 2,4-Dihydroxyhept-2-enedioate (R04132, EC 4.2.1.-). Catalysed by 2-oxo-hept-3-ene-1,7-dioate hydratase: Dgeo_2420.
  3-Hydroxypimeloyl-CoA <=> 3-Oxopimeloyl-CoA. 3-Hydroxypimeloyl-CoA + NAD+ <=> 3-Oxopimeloyl-CoA + NADH + H+ (R05305, EC 1.1.1.35). Catalysed by 3-hydroxyacyl-CoA dehydrogenase: Dgeo_0617, Dgeo_0754.
  3-Oxopimeloyl-CoA <=> Glutaryl-CoA. 3-Oxopimeloyl-CoA + CoA <=> Glutaryl-CoA + Acetyl-CoA (R05586, EC 2.3.1.16). Catalysed by acetyl-CoA acyltransferase: Dgeo_0755, Dgeo_0618.
  Xanthine <=> Urate. Xanthine + NAD+ + H2O <=> Urate + NADH + H+ (R02103, EC 1.17.1.4). Catalysed by xanthine dehydrogenase small subunit: Dgeo_2603; xanthine dehydrogenase large subunit: Dgeo_2604.
  Urate <=> 5-Hydroxyisourate. Urate + Oxygen + H2O <=> 5-Hydroxyisourate + Hydrogen peroxide (R02106, EC 1.7.3.3). Catalysed by urate oxidase: Dgeo_2601.
  5-Hydroxyisourate <=> 5-Hydroxy-2-oxo-4-ureido-2,5-dihydro-1H-imidazole-5-carboxylate. 5-Hydroxyisourate + H2O <=> 5-Hydroxy-2-oxo-4-ureido-2,5-dihydro-1H-imidazole-5-carboxylate (R06601, EC 3.5.2.17). Catalysed by 5-hydroxyisourate hydrolase: Dgeo_2602.
  (S)-Allantoin <=> Allantoate. (S)-Allantoin + H2O <=> Allantoate (R02425, EC 3.5.2.5). Catalysed by allantoinase: Dgeo_2609.
  Ammonia <=> L-Glutamine. ATP + L-Glutamate + Ammonia <=> ADP + Orthophosphate + L-Glutamine (R00253, EC 6.3.1.2). Catalysed by glutamine synthetase: Dgeo_1203, Dgeo_1204.
  Allantoate <=> (S)-Ureidoglycine. Allantoate + H2O <=> (S)-Ureidoglycine + Ammonia + CO2 (R02423, EC 3.5.3.9). Catalysed by allantoate deiminase: Dgeo_2610.
  (S)-Ureidoglycine <=> (S)-Ureidoglycolate. (S)-Ureidoglycine + H2O <=> (S)-Ureidoglycolate + Ammonia (R05554, EC 3.5.3.26). Catalysed by (S)-ureidoglycine aminohydrolase: Dgeo_2608.
  1,3,7-Trimethyluric acid <=> 3,6,8-Trimethylallantoin. 1,3,7-Trimethyluric acid + Oxygen + 2 H2O <=> 3,6,8-Trimethylallantoin + CO2 + Hydrogen peroxide (R07981, EC 1.7.3.3). Catalysed by urate oxidase: Dgeo_2601.
  Acrylic acid <=> Acrylamide. Acrylic acid + Ammonia <=> Acrylamide + H2O (R05551, EC 3.5.1.4). Catalysed by amidase: Dgeo_1333.
  3'-Phosphoadenylyl sulfate <=> Adenylyl sulfate. 3'-Phosphoadenylyl sulfate + H2O <=> Adenylyl sulfate + Orthophosphate (R00508, EC 3.1.3.7). Catalysed by bifunctional oligoribonuclease and PAP phosphatase NrnA: Dgeo_1290.
  Hydrogen sulfide <=> Polysulfide. n Hydrogen sulfide + n Quinone <=> Polysulfide + n Hydroquinone (R10152, EC 1.8.5.4). Catalysed by sulfide:quinone oxidoreductase: Dgeo_2712.
  Thiosulfate <=> Sulfite. Thiosulfate + Cyanide ion <=> Sulfite + Thiocyanate (R01931, EC 2.8.1.1). Catalysed by thiosulfate/3-mercaptopyruvate sulfurtransferase: Dgeo_0159, Dgeo_2206.
  UDP-glucose <=> UDP-glucuronate. UDP-glucose + H2O + 2 NAD+ <=> UDP-glucuronate + 2 NADH + 2 H+ (R00286, EC 1.1.1.22). Catalysed by UDPglucose 6-dehydrogenase: Dgeo_2649.
  D-Fructose 1-phosphate <=> Glycerone phosphate. D-Fructose 1-phosphate <=> Glycerone phosphate + D-Glyceraldehyde (R02568, EC 4.1.2.13). Catalysed by fructose-bisphosphate aldolase, class II: Dgeo_2083.
  alpha-D-Glucose <=> beta-D-Glucose (R01602, EC 5.1.3.3). Catalysed by aldose 1-epimerase: Dgeo_2023, Dgeo_2798.
  beta-D-Glucose <=> beta-D-Glucose 6-phosphate. ATP + beta-D-Glucose <=> ADP + beta-D-Glucose 6-phosphate (R01600, EC 2.7.1.2). Catalysed by glucokinase: Dgeo_0242.
  beta-D-Glucose <=> beta-D-Glucose 6-phosphate. Polyphosphate + beta-D-Glucose <=> Polyphosphate + beta-D-Glucose 6-phosphate (R02187, EC 2.7.1.63). Catalysed by polyphosphate glucokinase: Dgeo_0575.
  alpha-D-Glucose <=> alpha-D-Glucose 6-phosphate. ATP + alpha-D-Glucose <=> ADP + alpha-D-Glucose 6-phosphate (R01786, EC 2.7.1.2). Catalysed by glucokinase: Dgeo_0242.
  alpha-D-Glucose <=> alpha-D-Glucose 6-phosphate. Polyphosphate + alpha-D-Glucose <=> Polyphosphate + alpha-D-Glucose 6-phosphate (R02189, EC 2.7.1.63). Catalysed by polyphosphate glucokinase: Dgeo_0575.
  D-Glucose 1-phosphate <=> alpha-D-Glucose 6-phosphate (R00959, EC 5.4.2.2). Catalysed by phosphoglucomutase: Dgeo_1875.
  Benzoyl phosphate <=> Benzoate. Benzoyl phosphate + H2O <=> Benzoate + Orthophosphate (R01421, EC 3.6.1.7). Catalysed by acylphosphatase: Dgeo_0509.
  Pyridoxine <=> Pyridoxal. Pyridoxine + NADP+ <=> Pyridoxal + NADPH + H+ (R01708, EC 1.1.1.65). Catalysed by pyridoxine 4-dehydrogenase: Dgeo_1685.
  Pyridoxamine <=> Pyridoxal. Pyridoxamine + H2O + Oxygen <=> Pyridoxal + Ammonia + Hydrogen peroxide (R01710, EC 1.4.3.5). Catalysed by pyridoxamine 5'-phosphate oxidase: Dgeo_0443.
  Pyridoxine <=> Pyridoxal. Pyridoxine + Oxygen <=> Pyridoxal + Hydrogen peroxide (R01711, EC 1.4.3.5). Catalysed by pyridoxamine 5'-phosphate oxidase: Dgeo_0443.
  L-Homoserine <=> O-Phospho-L-homoserine. ATP + L-Homoserine <=> ADP + O-Phospho-L-homoserine (R01771, EC 2.7.1.39). Catalysed by homoserine kinase: Dgeo_2253; homoserine kinase type II: Dgeo_2485.
  O-Phospho-L-homoserine <=> L-Threonine. O-Phospho-L-homoserine + H2O <=> L-Threonine + Orthophosphate (R01466, EC 4.2.3.1). Catalysed by threonine synthase: Dgeo_2252.
  L-Threonine <=> Glycine. L-Threonine <=> Glycine + Acetaldehyde (R00751, EC 4.1.2.48). Catalysed by threonine aldolase: Dgeo_1451.
  L-Homoserine <=> L-Aspartate 4-semialdehyde. L-Homoserine + NAD+ <=> L-Aspartate 4-semialdehyde + NADH + H+ (R01773, EC 1.1.1.3). Catalysed by homoserine dehydrogenase: Dgeo_0610.
  L-Homoserine <=> L-Aspartate 4-semialdehyde. L-Homoserine + NADP+ <=> L-Aspartate 4-semialdehyde + NADPH + H+ (R01775, EC 1.1.1.3). Catalysed by homoserine dehydrogenase: Dgeo_0610.
  L-Homoserine <=> O-Succinyl-L-homoserine. Succinyl-CoA + L-Homoserine <=> CoA + O-Succinyl-L-homoserine (R01777, EC 2.3.1.46). Catalysed by homoserine O-acetyltransferase/O-succinyltransferase: Dgeo_0517, Dgeo_0807.
  L-Rhamnose <=> L-Rhamnulose (R02437, EC 5.3.1.14). Catalysed by L-rhamnose isomerase / sugar isomerase: Dgeo_2455.
  L-Rhamnulose <=> L-Rhamnulose 1-phosphate. ATP + L-Rhamnulose <=> ADP + L-Rhamnulose 1-phosphate (R03014, EC 2.7.1.5). Catalysed by rhamnulokinase: Dgeo_2453.
  4-Hydroxyphenylacetate <=> 3,4-Dihydroxyphenylacetate. 4-Hydroxyphenylacetate + Oxygen + NADH + H+ <=> 3,4-Dihydroxyphenylacetate + NAD+ + H2O (R02698, EC 1.14.14.9). Catalysed by 4-hydroxyphenylacetate 3-monooxygenase: Dgeo_2418.
  meso-2,6-Diaminoheptanedioate <=> L-Lysine. meso-2,6-Diaminoheptanedioate <=> L-Lysine + CO2 (R00451, EC 4.1.1.20). Catalysed by diaminopimelate decarboxylase: Dgeo_0790.
  D-Fructose <=> D-Fructose 1-phosphate. Protein N(pi)-phospho-L-histidine + D-Fructose <=> Protein histidine + D-Fructose 1-phosphate (R03232, EC 2.7.1.202). Catalysed by fructose PTS system EIIBC or EIIC component: Dgeo_2175.
  2-Carboxy-2,5-dihydro-5-oxofuran-2-acetate <=> 3-Carboxy-cis,cis-muconate (R03307, EC 5.5.1.2). Catalysed by 3-carboxy-cis,cis-muconate cycloisomerase: Dgeo_2385.
  2-Carboxy-2,5-dihydro-5-oxofuran-2-acetate <=> 2-Oxo-2,3-dihydrofuran-5-acetate. 2-Carboxy-2,5-dihydro-5-oxofuran-2-acetate <=> 2-Oxo-2,3-dihydrofuran-5-acetate + CO2 (R03470, EC 4.1.1.44). Catalysed by 4-carboxymuconolactone decarboxylase: Dgeo_0717; 3-oxoadipate enol-lactonase / 4-carboxymuconolactone decarboxylase: Dgeo_2388.
  7-Methyl-3-oxo-6-octenoyl-CoA <=> 5-Methylhex-4-enoyl-CoA + Acetyl-CoA. 7-Methyl-3-oxo-6-octenoyl-CoA + CoA <=> 5-Methylhex-4-enoyl-CoA + Acetyl-CoA (R08091, EC 2.3.1.16). Catalysed by acetyl-CoA acyltransferase: Dgeo_0755, Dgeo_0618.
  5-Methyl-3-oxo-4-hexenoyl-CoA <=> 3-Methylcrotonyl-CoA. 5-Methyl-3-oxo-4-hexenoyl-CoA + CoA <=> 3-Methylcrotonyl-CoA + Acetyl-CoA (R08095, EC 2.3.1.16). Catalysed by acetyl-CoA acyltransferase: Dgeo_0755, Dgeo_0618.
  N-Succinyl-LL-2,6-diaminoheptanedioate <=> N-Succinyl-2-L-amino-6-oxoheptanedioate. N-Succinyl-LL-2,6-diaminoheptanedioate + 2-Oxoglutarate <=> N-Succinyl-2-L-amino-6-oxoheptanedioate + L-Glutamate (R04475, EC 2.6.1.17). Catalysed by N-succinyldiaminopimelate aminotransferase: Dgeo_2069.
  3-Sulfocatechol <=> 2-Hydroxymuconate. 3-Sulfocatechol + Oxygen + H2O <=> 2-Hydroxymuconate + Sulfite (R07795, EC 1.13.11.2). Catalysed by catechol 2,3-dioxygenase: Dgeo_0454.
  3-Vinylcatechol <=> 2-Hydroxy-6-oxoocta-2,4,7-trienoate. 3-Vinylcatechol + Oxygen <=> 2-Hydroxy-6-oxoocta-2,4,7-trienoate (R05404, EC 1.13.11.2). Catalysed by catechol 2,3-dioxygenase: Dgeo_0454.
  Benzoylacetyl-CoA <=> Benzoyl-CoA. Benzoylacetyl-CoA + CoA <=> Benzoyl-CoA + Acetyl-CoA (R05506, EC 2.3.1.16). Catalysed by acetyl-CoA acyltransferase: Dgeo_0755, Dgeo_0618.
  Phenylpropanoate <=> cis-3-(Carboxy-ethyl)-3,5-cyclo-hexadiene-1,2-diol. Phenylpropanoate + Oxygen + NADH + H+ <=> cis-3-(Carboxy-ethyl)-3,5-cyclo-hexadiene-1,2-diol + NAD+ (R06782, EC 1.14.12.19). Catalysed by 3-phenylpropionate/trans-cinnamate dioxygenase ferredoxin component: Dgeo_0455.
  4-Chlorocatechol <=> 5-Chloro-2-hydroxymuconic semialdehyde. 4-Chlorocatechol + Oxygen <=> 5-Chloro-2-hydroxymuconic semialdehyde (R05406, EC 1.13.11.2). Catalysed by catechol 2,3-dioxygenase: Dgeo_0454.
  2-Phenylacetamide <=> Phenylacetic acid. 2-Phenylacetamide + H2O <=> Phenylacetic acid + Ammonia (R02540, EC 3.5.1.4). Catalysed by amidase: Dgeo_1333.
  Benzamide <=> Benzoate. Benzamide + H2O <=> Benzoate + Ammonia (R05590, EC 3.5.1.4). Catalysed by amidase: Dgeo_1333.
  3,24-Dioxocholest-4-en-26-oyl-CoA <=> 3-Oxochol-4-en-24-oyl-CoA. 3,24-Dioxocholest-4-en-26-oyl-CoA + CoA <=> 3-Oxochol-4-en-24-oyl-CoA + Propanoyl-CoA (R13467, EC 2.3.1.16). Catalysed by acetyl-CoA acyltransferase: Dgeo_0755, Dgeo_0618.
  3,22-Dioxochol-4-en-24-oyl-CoA <=> 3-Oxopregnene-20-carboxyl-CoA. 3,22-Dioxochol-4-en-24-oyl-CoA + CoA <=> 3-Oxopregnene-20-carboxyl-CoA + Acetyl-CoA (R13471, EC 2.3.1.16). Catalysed by acetyl-CoA acyltransferase: Dgeo_0755, Dgeo_0618.
  3-[(3aS,4S,5R,7aS)-5-Hydroxy-7a-methyl-1-oxooctahydro-1H-inden-4-yl]-3-oxopropanoyl-CoA <=> (3aS,4S,5R,7aS)-5-Hydroxy-7a-methyl-1-oxooctahydro-1H-indene-4-carboxyl-CoA + Acetyl-CoA. 3-[(3aS,4S,5R,7aS)-5-Hydroxy-7a-methyl-1-oxooctahydro-1H-inden-4-yl]-3-oxopropanoyl-CoA + CoA <=> (3aS,4S,5R,7aS)-5-Hydroxy-7a-methyl-1-oxooctahydro-1H-indene-4-carboxyl-CoA + Acetyl-CoA (R13479, EC 2.3.1.16). Catalysed by acetyl-CoA acyltransferase: Dgeo_0755, Dgeo_0618.
  9-Carboxy-6-methyl-3,7-dioxononanoyl-CoA <=> 7-Carboxy-4-methyl-5-oxoheptanoyl-CoA. 9-Carboxy-6-methyl-3,7-dioxononanoyl-CoA + CoA <=> 7-Carboxy-4-methyl-5-oxoheptanoyl-CoA + Acetyl-CoA (R13483, EC 2.3.1.16). Catalysed by acetyl-CoA acyltransferase: Dgeo_0755, Dgeo_0618.

## Modules complete in this genome
  Pentose phosphate pathway (Pentose phosphate cycle) (M00004)
  Pentose phosphate pathway, oxidative phase, glucose-6P => ribulose-5P (M00006)
  Pentose phosphate pathway, non-oxidative phase, fructose-6P => ribose-5P (M00007)
  Assimilatory sulfate reduction, sulfate => H2S (M00176)
  Phosphate acetyltransferase-acetate kinase pathway, acetyl-CoA => acetate (M00579)
  CAM (Crassulacean acid metabolism), dark (M00168)
